Cardiolipin Biosynthesis CL(22:5(4Z,7Z,10Z,13Z,16Z)/18:2(9Z,12Z)/18:4(6Z,9Z,12Z,15Z)/22:5(4Z,7Z,10Z,13Z,16Z)) (SMP0705164)

Organism: Rattus norvegicus
Category: Metabolite Pathway / Metabolic

Description
Cardiolipin (CL) is an important component of the inner mitochondrial membrane where it constitutes about 20% of the total lipid composition. It is essential for the optimal function of numerous enzymes that are involved in mitochondrial energy metabolism (Wikipedia). Cardiolipin biosynthesis occurs mainly in the mitochondria, but there also exists an alternative synthesis route for CDP-diacylglycerol that takes place in the endoplasmic reticulum. This second route may supplement this pathway. All membrane-localized enzymes are coloured dark green in the image. First, dihydroxyacetone phosphate (or glycerone phosphate) from glycolysis is used by the cytosolic enzyme glycerol-3-phosphate dehydrogenase [NAD(+)] to synthesize sn-glycerol 3-phosphate. Second, the mitochondrial outer membrane enzyme glycerol-3-phosphate acyltransferase esterifies an acyl-group to the sn-1 position of sn-glycerol 3-phosphate to form 1-acyl-sn-glycerol 3-phosphate (lysophosphatidic acid or LPA). Third, the enzyme 1-acyl-sn-glycerol-3-phosphate acyltransferase converts LPA into phosphatidic acid (PA or 1,2-diacyl-sn-glycerol 3-phosphate) by esterifying an acyl-group to the sn-2 position of the glycerol backbone. PA is then transferred to the inner mitochondrial membrane to continue cardiolipin synthesis. Fourth, magnesium-dependent phosphatidate cytidylyltransferase catalyzes the conversion of PA into CDP-diacylglycerol. Fifth, CDP-diacylglycerol--glycerol-3-phosphate 3-phosphatidyltransferase synthesizes phosphatidylglycerophosphate (PGP). Sixth, phosphatidylglycerophosphatase and protein-tyrosine phosphatase dephosphorylates PGP to form phosphatidylglycerol (PG). Last, cardiolipin synthase catalyzes the synthesis of cardiolipin by transferring a phosphatidyl group from a second CDP-diacylglycerol to PG. It requires a divalent metal cation cofactor.

References
PMID 15057822, PMID 22673903, PMID 15489334, PMID 15632090